Cardiolipin Biosynthesis CL(22:6(4Z,7Z,10Z,13Z,16Z,19Z)/16:0/22:6(4Z,7Z,10Z,13Z,16Z,19Z)/22:5(4Z,7Z,10Z,13Z,16Z)) (SMP0072582, PW073598)

Organism: Mus musculus
Category: Metabolic

Reactions and transport:
1. NADH + Dihydroxyacetone phosphate + Hydrogen Ion => NAD + Glycerol 3-phosphate; enzyme: Glycerol-3-phosphate dehydrogenase [NAD(+)], cytoplasmic (Gpd1)
2. Docosahexaenoyl-CoA + Glycerol 3-phosphate => Coenzyme A + LPA(22:6(4Z,7Z,10Z,13Z,16Z,19Z)/0:0); enzyme: Glycerol-3-phosphate acyltransferase 1, mitochondrial (Gpam)
3. Palmityl-CoA + LPA(22:6(4Z,7Z,10Z,13Z,16Z,19Z)/0:0) => Coenzyme A + PA(22:6(4Z,7Z,10Z,13Z,16Z,19Z)/16:0); enzyme: 1-acyl-sn-glycerol-3-phosphate acyltransferase epsilon (Agpat5)
4. Transport: PA(22:6(4Z,7Z,10Z,13Z,16Z,19Z)/16:0) [Mitochondrial Outer Membrane] => PA(22:6(4Z,7Z,10Z,13Z,16Z,19Z)/16:0) [Mitochondrial Inner Membrane]
5. Cytidine triphosphate + PA(22:6(4Z,7Z,10Z,13Z,16Z,19Z)/16:0) => Pyrophosphate + CDP-DG(22:6(4Z,7Z,10Z,13Z,16Z,19Z)/16:0); enzyme: Phosphatidate cytidylyltransferase 2 (Cds2); EC 2.7.7.41
6. CDP-DG(22:6(4Z,7Z,10Z,13Z,16Z,19Z)/16:0) + Glycerol 3-phosphate => Cytidine monophosphate + PGP(22:6(4Z,7Z,10Z,13Z,16Z,19Z)/16:0); enzyme: CDP-diacylglycerol--glycerol-3-phosphate 3-phosphatidyltransferase, mitochondrial (Pgs1); EC 2.7.8.5
7. Water + PGP(22:6(4Z,7Z,10Z,13Z,16Z,19Z)/16:0) => Phosphate + PG(22:6(4Z,7Z,10Z,13Z,16Z,19Z)/16:0); enzyme: Phosphatidylglycerophosphatase and protein-tyrosine phosphatase 1 (Ptpmt1)
8. CDP-DG(22:6(4Z,7Z,10Z,13Z,16Z,19Z)/22:5(4Z,7Z,10Z,13Z,16Z)) + PG(22:6(4Z,7Z,10Z,13Z,16Z,19Z)/16:0) => Cytidine monophosphate + CL(22:6(4Z,7Z,10Z,13Z,16Z,19Z)/16:0/22:6(4Z,7Z,10Z,13Z,16Z,19Z)/22:5(4Z,7Z,10Z,13Z,16Z)); enzyme: Cardiolipin synthase (CMP-forming) (Crls1)

Linked pathways:
Glycolysis via Dihydroxyacetone phosphate

Proteins:
Glycerol-3-phosphate acyltransferase 1, mitochondrial (Gpam, Q61586); Phosphatidylglycerophosphatase and protein-tyrosine phosphatase 1 (Ptpmt1, Q66GT5); CDP-diacylglycerol--glycerol-3-phosphate 3-phosphatidyltransferase, mitochondrial (Pgs1, Q8BHF7); Phosphatidate cytidylyltransferase 2 (Cds2, Q99L43); 1-acyl-sn-glycerol-3-phosphate acyltransferase epsilon (Agpat5, Q9D1E8); Cardiolipin synthase (CMP-forming) (Crls1, Q80ZM8); Glycerol-3-phosphate dehydrogenase [NAD(+)], cytoplasmic (Gpd1, P13707)

Metabolites:
CDP-DG(22:6(4Z,7Z,10Z,13Z,16Z,19Z)/16:0); CDP-DG(22:6(4Z,7Z,10Z,13Z,16Z,19Z)/22:5(4Z,7Z,10Z,13Z,16Z)); CL(22:6(4Z,7Z,10Z,13Z,16Z,19Z)/16:0/22:6(4Z,7Z,10Z,13Z,16Z,19Z)/22:5(4Z,7Z,10Z,13Z,16Z)); Coenzyme A; Cytidine monophosphate; Cytidine triphosphate; Dihydroxyacetone phosphate; Docosahexaenoyl-CoA; Glycerol 3-phosphate; Hydrogen Ion; LPA(22:6(4Z,7Z,10Z,13Z,16Z,19Z)/0:0); NAD; NADH; PA(22:6(4Z,7Z,10Z,13Z,16Z,19Z)/16:0); PG(22:6(4Z,7Z,10Z,13Z,16Z,19Z)/16:0); PGP(22:6(4Z,7Z,10Z,13Z,16Z,19Z)/16:0); Palmityl-CoA; Phosphate; Pyrophosphate; Water

Summary:
Cardiolipin (CL) is an important component of the inner mitochondrial membrane where it constitutes about 20% of the total lipid composition. It is essential for the optimal function of numerous enzymes that are involved in mitochondrial energy metabolism (Wikipedia). Cardiolipin biosynthesis occurs mainly in the mitochondria, but there also exists an alternative synthesis route for CDP-diacylglycerol that takes place in the endoplasmic reticulum. This second route may supplement this pathway. All membrane-localized enzymes are coloured dark green in the image. First, dihydroxyacetone phosphate (or glycerone phosphate) from glycolysis is used by the cytosolic enzyme glycerol-3-phosphate dehydrogenase [NAD(+)] to synthesize sn-glycerol 3-phosphate. Second, the mitochondrial outer membrane enzyme glycerol-3-phosphate acyltransferase esterifies an acyl-group to the sn-1 position of sn-glycerol 3-phosphate to form 1-acyl-sn-glycerol 3-phosphate (lysophosphatidic acid or LPA). Third, the enzyme 1-acyl-sn-glycerol-3-phosphate acyltransferase converts LPA into phosphatidic acid (PA or 1,2-diacyl-sn-glycerol 3-phosphate) by esterifying an acyl-group to the sn-2 position of the glycerol backbone. PA is then transferred to the inner mitochondrial membrane to continue cardiolipin synthesis. Fourth, magnesium-dependent phosphatidate cytidylyltransferase catalyzes the conversion of PA into CDP-diacylglycerol. Fifth, CDP-diacylglycerol--glycerol-3-phosphate 3-phosphatidyltransferase synthesizes phosphatidylglycerophosphate (PGP). Sixth, phosphatidylglycerophosphatase and protein-tyrosine phosphatase dephosphorylates PGP to form phosphatidylglycerol (PG). Last, cardiolipin synthase catalyzes the synthesis of cardiolipin by transferring a phosphatidyl group from a second CDP-diacylglycerol to PG. It requires a divalent metal cation cofactor.